SRR9220127.asm1 (Gibbons-Lab/2021_microbiome_course_data): Pyrimidine catabolism
Organism: an organism or community that the file does not name
4 reactions and 5 genes.
The model file names no subsystems; reactions are grouped by the subsystem or pathway that their identifiers have in BiGG, VMH, KEGG or MetaCyc, so a group may be only a fragment of its pathway.

reaction | equation | compartment | EC | gene rule | PMID
Dihydropyrimidinase (5,6-dihydrouracil) | 5,6-dihydrouracil + H2O -> N-Carbamoyl-beta-alanine + H+ | cytosol | 3.5.2.2 | k141_292_7 or k141_337_37 | -
Dihydropyrimidinase (dihydrothymine) | 5,6-Dihydrothymine + H2O -> 3-Ureidoisobutyrate + H+ | cytosol | 3.5.2.2 | k141_292_7 or k141_337_37 | -
Dihydrouracil dehydrogenase (NADP) | 5,6-dihydrouracil + NADP+ <-> H+ + NADPH + Uracil | cytosol | 1.3.1.2 | k141_691_98 or k141_96_3 or (k141_691_98 and k141_729_241) | -
Dihydrothymin dehydrogenase (NADP) | 5,6-Dihydrothymine + NADP+ <-> H+ + NADPH + Thymine | cytosol | 1.3.1.2 | k141_691_98 or k141_96_3 or (k141_691_98 and k141_729_241) | -

Genes: k141_292_7, k141_337_37, k141_691_98, k141_96_3, k141_729_241